Pyrimidine metabolism in an organism or community that the file does not name
Subsystem of Model Exported from COBRA Toolbox (duartetorreserick/Genome-scale_metabolic_reconstruction), a genome-scale metabolic model of an organism or community that the file does not name. It holds 5 reactions and 13 genes.
The model file names no subsystems; reactions are grouped by the subsystem or pathway that their identifiers have in BiGG, VMH, KEGG or MetaCyc, so a group may be only a fragment of its pathway.

reaction | equation | compartment | EC | gene rule | PMID
RXN-12197: UDP diphosphohydrolase | H2O + UDP -> H+ + phosphate + UMP | cytosol | 3.6.1.6 | - | -
RXN-12198: CDP diphosphohydrolase | H2O + CDP -> H+ + phosphate + CMP | cytosol | 3.6.1.6 | G_PHVUL.002G120700 or G_PHVUL.002G084900 or G_PHVUL.006G017211 or G_PHVUL.001G096900 or G_PHVUL.001G100100 or G_PHVUL.001G099900 or G_PHVUL.004G077550 or G_PHVUL.003G279000 or G_PHVUL.003G202500 | -
URKI-RXN: GTP:uridine 5'-phosphotransferase | GTP + uridine -> H+ + UMP + GDP | cytosol | 2.7.1.48 | - | -
RXN-14325: UTP:ammonia ligase(ADP-forming) | ATP + ammonium + UTP -> 2 H+ + ADP + phosphate + CTP | cytosol | - | G_PHVUL.003G274700 or G_PHVUL.005G044500 or G_PHVUL.011G180900 or G_PHVUL.007G216100 | -
RXN-12196: UTP diphosphohydrolase | H2O + UTP -> H+ + phosphate + UDP | cytosol | 3.6.1.15 | - | -